SRR9220428.asm1 (Gibbons-Lab/2021_microbiome_course_data): Cell Wall/Membrane/Envelope Metabolism
Organism: an organism or community that the file does not name
3 reactions and 3 genes.
The model file names no subsystems; reactions are grouped by the subsystem or pathway that their identifiers have in BiGG, VMH, KEGG or MetaCyc, so a group may be only a fragment of its pathway.

1. Myo-inositol 1-phosphatase (MI1PP_1)
   H2O + 1D-myo-Inositol 1-phosphate -> Myo-Inositol + Phosphate  (cytosol)
   Genes: k141_99_257

2. UDP-N-acetylglucosamine diphosphorylase (UAGDP_1)
   N-Acetyl-D-glucosamine 1-phosphate + UTP + H+ -> Diphosphate + UDP-N-acetyl-D-glucosamine  (cytosol)
   Genes: k141_108_69

3. UDP-N-acetylglucosamine 1-carboxyvinyltransferase (UAGCVT_1)
   Phosphoenolpyruvate + UDP-N-acetyl-D-glucosamine -> Phosphate + UDP-N-acetyl-3-O-(1-carboxyvinyl)-D-glucosamine  (cytosol)
   Genes: k141_162_216